A KEGG organism pathway
Organism: Buchnera aphidicola (Aphis glycines) (Prokaryotes > Bacteria > Enterobacteria > Buchnera)
Projected from a reference pathway through KEGG orthologs, so not all of it need apply to this organism.

Reaction sequence 1
Step 1: Pyruvate + Thiamin diphosphate => 2-(alpha-Hydroxyethyl)thiamine diphosphate. Pyruvate + Thiamin diphosphate <=> 2-(alpha-Hydroxyethyl)thiamine diphosphate + CO2 (R00014, EC 1.2.4.1). Catalysed by pyruvate dehydrogenase E1 component: aceE (IX46_01070).
Step 2: 2-(alpha-Hydroxyethyl)thiamine diphosphate + Enzyme N6-(lipoyl)lysine <=> [Dihydrolipoyllysine-residue acetyltransferase] S-acetyldihydrolipoyllysine + Thiamin diphosphate (R03270, EC 1.2.4.1). Catalysed by pyruvate dehydrogenase E1 component: aceE.
Step 3: [Dihydrolipoyllysine-residue acetyltransferase] S-acetyldihydrolipoyllysine <=> Acetyl-CoA + Enzyme N6-(dihydrolipoyl)lysine. Acetyl-CoA + Enzyme N6-(dihydrolipoyl)lysine <=> CoA + [Dihydrolipoyllysine-residue acetyltransferase] S-acetyldihydrolipoyllysine (R02569, EC 2.3.1.12). Catalysed by pyruvate dehydrogenase E2 component (dihydrolipoyllysine-residue acetyltransferase): IX46_01075.
* Alternative to steps 1-3: Pyruvate => Acetyl-CoA. Pyruvate + CoA + NAD+ <=> Acetyl-CoA + CO2 + NADH + H+ (R00209, EC 1.2.1.104). Catalysed by pyruvate dehydrogenase E1 component: aceE; dihydrolipoyl dehydrogenase: IX46_01080; pyruvate dehydrogenase E2 component (dihydrolipoyllysine-residue acetyltransferase): IX46_01075.
Step 4: Enzyme N6-(dihydrolipoyl)lysine <=> Enzyme N6-(lipoyl)lysine. Enzyme N6-(dihydrolipoyl)lysine + NAD+ <=> Enzyme N6-(lipoyl)lysine + NADH + H+ (R07618, EC 1.8.1.4). Catalysed by dihydrolipoyl dehydrogenase: IX46_01080.

Reaction sequence 2 (genes listed for only part of it)
Step 1: alpha-D-Glucose => alpha-D-Glucose 6-phosphate. Reaction R01786 or R02189 or R09085. No gene is listed for this step.
Step 2: alpha-D-Glucose 6-phosphate <=> D-Fructose 6-phosphate (R13199, EC 5.3.1.9). Catalysed by glucose-6-phosphate isomerase: pgi (IX46_02955).
Step 3: D-Fructose 6-phosphate => D-Fructose 1,6-bisphosphate. ATP + D-Fructose 6-phosphate <=> ADP + D-Fructose 1,6-bisphosphate (R00756, EC 2.7.1.11). Catalysed by 6-phosphofructokinase 1: IX46_01585.
Step 4: D-Fructose 1,6-bisphosphate <=> Glycerone phosphate + D-Glyceraldehyde 3-phosphate (R01068, EC 4.1.2.13). Catalysed by fructose-bisphosphate aldolase, class II: IX46_02330.
Step 5: Glycerone phosphate <=> D-Glyceraldehyde 3-phosphate. D-Glyceraldehyde 3-phosphate <=> Glycerone phosphate (R01015, EC 5.3.1.1). Catalysed by triosephosphate isomerase (TIM): IX46_01595.
Step 6: D-Glyceraldehyde 3-phosphate <=> 3-Phospho-D-glyceroyl phosphate. D-Glyceraldehyde 3-phosphate + Orthophosphate + NAD+ <=> 3-Phospho-D-glyceroyl phosphate + NADH + H+ (R01061, EC 1.2.1.12). Catalysed by glyceraldehyde 3-phosphate dehydrogenase (phosphorylating): IX46_01545.
Step 7: 3-Phospho-D-glyceroyl phosphate <=> 3-Phospho-D-glycerate. Reaction R01512. No gene is listed for this step.
Step 8: 3-Phospho-D-glycerate <=> 2-Phospho-D-glycerate. 2-Phospho-D-glycerate <=> 3-Phospho-D-glycerate (R01518, EC 5.4.2.11). Catalysed by 2,3-bisphosphoglycerate-dependent phosphoglycerate mutase: gpmA (IX46_01580).
Step 9: 2-Phospho-D-glycerate <=> Phosphoenolpyruvate. 2-Phospho-D-glycerate <=> Phosphoenolpyruvate + H2O (R00658, EC 4.2.1.11). Catalysed by enolase 1/2/3: eno (IX46_02150).
Step 10: Phosphoenolpyruvate => Pyruvate. ATP + Pyruvate <=> ADP + Phosphoenolpyruvate (R00200, EC 2.7.1.40). Catalysed by pyruvate kinase: IX46_01665.

Further reactions
* alpha-D-Glucose 6-phosphate <=> beta-D-Glucose 6-phosphate (R02739, EC 5.3.1.9). Catalysed by glucose-6-phosphate isomerase: pgi.
* alpha-D-Glucose 6-phosphate <=> beta-D-Fructose 6-phosphate (R02740, EC 5.3.1.9). Catalysed by glucose-6-phosphate isomerase: pgi.
* D-Glucose => alpha-D-Glucose 6-phosphate. Protein N(pi)-phospho-L-histidine + D-Glucose <=> Protein histidine + alpha-D-Glucose 6-phosphate (R02738, EC 2.7.1.199). Catalysed by sugar PTS system EIIA component: IX46_00325; glucose PTS system EIICB or EIICBA component: IX46_01840.
* Salicin => Salicin 6-phosphate. Protein N(pi)-phospho-L-histidine + Salicin <=> Protein histidine + Salicin 6-phosphate (R04394, EC 2.7.1.-). Catalysed by sugar PTS system EIIA component: IX46_00325.
* Arbutin => Arbutin 6-phosphate. Protein N(pi)-phospho-L-histidine + Arbutin <=> Protein histidine + Arbutin 6-phosphate (R05132, EC 2.7.1.-). Catalysed by sugar PTS system EIIA component: IX46_00325.

This pathway is Glycolysis / Gluconeogenesis - Buchnera aphidicola (Aphis glycines).
KEGG pathway baph00010
Class: Metabolism > Carbohydrate metabolism

Modules complete in this genome
* Pyruvate oxidation, pyruvate => acetyl-CoA (M00307)
